One subsystem of EMBL GEMs Kallipyga gabonensis GM4, a genome-scale metabolic model of Kallipyga gabonensis GM4: 4 reactions and 3 genes.
The model file names no subsystems; reactions are grouped by the subsystem or pathway that their identifiers have in BiGG, VMH, KEGG or MetaCyc, so a group may be only a fragment of its pathway.

reaction | equation | compartment | EC | gene rule | PMID
Glutamine synthetase | ATP + L-Glutamate + Ammonium -> ADP + L-Glutamine + H+ + Phosphate | cytosol | 6.3.1.2 | WP_053942159.1 | -
Glutaminase | L-Glutamine + H2O -> L-Glutamate + Ammonium | cytosol | 6.3.5.5 | WP_053942847.1 | -
Glutamate dehydrogenase  NAD | L-Glutamate + H2O + NAD+ -> 2-Oxoglutarate + H+ + NADH + Ammonium | cytosol | 1.4.1.4 | WP_053942664.1 | -
Glutamate dehydrogenase (NADP) | L-Glutamate + H2O + NADP+ <-> 2-Oxoglutarate + H+ + NADPH + Ammonium | cytosol | 1.4.1.4 | WP_053942664.1 | -

Genes: WP_053942159.1, WP_053942664.1, WP_053942847.1

Subsystem: Glutamate metabolism